824.5 (emmamglass/PATHGENN): Glycerophospholipid metabolism
Organism: Campylobacter gracilis
12 reactions and 10 genes.
The model file names no subsystems; reactions are grouped by the subsystem or pathway that their identifiers have in BiGG, VMH, KEGG or MetaCyc, so a group may be only a fragment of its pathway.
The model names genes by KEGG entries, such as cgra:CGRAC_0145. These are probably homologs, not this organism's own genes.

reaction | equation | compartment | EC | gene rule | PMID
rxn15169_c: Phosphatidylcholine 2-acylhydrolase | Lecithin + H2O <=> 2-Lysolecithin + Fatty acid + H+ | cytosol | 3.1.1.4 | cgra:CGRAC_0145 | -
rxn15170_c: Phosphatidylcholine 1-acylhydrolase | H2O + Lecithin <=> 3-Lysolecithin + H+ + Fatty acid | cytosol | 3.1.1.32 | cgra:CGRAC_0145 | -
rxn06562_c: Phosphatidylserine 1-acylhydrolase | ps_BS + H2O <=> 2-Acyl-sn-glycero-3-phosphoserine + Carboxylic acid + H+ | cytosol | 3.1.1.32 | cgra:CGRAC_0145 | -
rxn06088_c: Phosphatidylethanolamine 2-acylhydrolase | Phosphatidylethanolamine + H2O <=> L-2-Lysophosphatidylethanolamine + Carboxylic acid + H+ | cytosol | 3.1.1.4 | cgra:CGRAC_0145 | -
rxn06089_c: Phosphatidylethanolamine 1-acylhydrolase | H2O + Phosphatidylethanolamine <=> L-1-Lysophosphatidylethanolamine + Carboxylic acid + H+ | cytosol | 3.1.1.32 | cgra:CGRAC_0145 | -
rxn06090_c: Phsophatidyl-L-serine carboxy-lyase | H+ + ps_BS <=> CO2 + Phosphatidylethanolamine | cytosol | 4.1.1.65 | cgra:CGRAC_0769 or lst:LSS_02669 | -
rxn06043_c: CTP:phosphatidate cytidyltransferase | CTP + 1,2-diacyl-sn-glycerol 3-phosphate <=> CDP-diacylglycerol + PPi | cytosol | 2.7.7.41 | cgra:CGRAC_2126 | -
rxn06045_c: CDPdiacylglycerol:sn-glycerol-3-phosphate 3-phosphatidyltransferase | Glycerol-3-phosphate + CDP-diacylglycerol <=> CMP + H+ + Phosphatidylglycerophosphate | cytosol | 2.7.8.5 | cgra:CGRAC_1260 | -
rxn06080_c: Phosphatidylglycerophosphate phosphohydrolase | Phosphatidylglycerophosphate + H2O <=> Phosphatidylglycerol + Phosphate | cytosol | 3.1.3.27 | cgra:CGRAC_1796 or lha:LHA_1993 or cgra:CGRAC_0009 | -
rxn37873_c: 1.1.1.8-RXN | Glycerol-3-phosphate + NAD <=> NADH + H+ + Glycerone-phosphate | cytosol | 1.1.1.8, 1.1.1.94 | cgra:CGRAC_1345 | -
rxn31786_c: Glycerol-3-Phosphate Dehydrogenase (Nad(P)+)-(Nadp) | NADP + Glycerol-3-phosphate <=> NADPH + H+ + Glycerone-phosphate | cytosol | 1.1.1.94 | cgra:CGRAC_1345 | -
rxn28327_c: RXN-6841 | FAD + Glycerol-3-phosphate <=> Glycerone-phosphate + FADH2 | cytosol | 1.1.5.3, 1.1.99.5 | stai:STAIW_v1c07530 | -